Cardiolipin Biosynthesis CL(i-13:0/18:2(9Z,11Z)/a-25:0/i-20:0) (SMP0055042, PW055950)

Organism: Homo sapiens
Category: Disease

Reactions and transport:
1. NADH + Dihydroxyacetone phosphate + Hydrogen Ion => NAD + Glycerol 3-phosphate; enzyme: Glycerol-3-phosphate dehydrogenase [NAD(+)], cytoplasmic (GPD1)
2. Isotridecanoyl-CoA + Glycerol 3-phosphate => Coenzyme A + LPA(i-13:0/0:0); enzyme: Glycerol-3-phosphate acyltransferase 1, mitochondrial (GPAM)
3. LPA(i-13:0/0:0) + (9Z,11Z)-Octadecadienoyl-CoA => PA(i-13:0/18:2(9Z,11Z)) + Coenzyme A; enzyme: 1-acyl-sn-glycerol-3-phosphate acyltransferase epsilon (AGPAT5)
4. PA(i-13:0/18:2(9Z,11Z)) + Cytidine triphosphate => CDP-DG(i-13:0/18:2(9Z,11Z)) + Pyrophosphate; enzyme: Phosphatidate cytidylyltransferase 2 (CDS2); EC 2.7.7.41
5. CDP-DG(i-13:0/18:2(9Z,11Z)) + Glycerol 3-phosphate => Cytidine monophosphate + PGP(i-13:0/18:2(9Z,11Z)); enzyme: CDP-diacylglycerol--glycerol-3-phosphate 3-phosphatidyltransferase, mitochondrial (PGS1); EC 2.7.8.5
6. Water + PGP(i-13:0/18:2(9Z,11Z)) => PG(i-13:0/18:2(9Z,11Z)) + Phosphate; enzyme: Phosphatidylglycerophosphatase and protein-tyrosine phosphatase 1 (PTPMT1)
7. PG(i-13:0/18:2(9Z,11Z)) + CDP-DG(a-25:0/i-20:0) => Cytidine monophosphate + CL(i-13:0/18:2(9Z,11Z)/a-25:0/i-20:0); enzyme: Cardiolipin synthase (CRLS1)

Linked pathways:
Glycolysis via Dihydroxyacetone phosphate

Proteins:
Phosphatidate cytidylyltransferase 2 (CDS2, O95674); Cardiolipin synthase (CRLS1, Q9UJA2); CDP-diacylglycerol--glycerol-3-phosphate 3-phosphatidyltransferase, mitochondrial (PGS1, Q32NB8); Glycerol-3-phosphate acyltransferase 1, mitochondrial (GPAM, Q9HCL2); Glycerol-3-phosphate dehydrogenase [NAD(+)], cytoplasmic (GPD1, P21695); Phosphatidylglycerophosphatase and protein-tyrosine phosphatase 1 (PTPMT1, Q8WUK0); 1-acyl-sn-glycerol-3-phosphate acyltransferase epsilon (AGPAT5, Q9NUQ2)

Metabolites:
(9Z,11Z)-Octadecadienoyl-CoA; CDP-DG(a-25:0/i-20:0); CDP-DG(i-13:0/18:2(9Z,11Z)); CL(i-13:0/18:2(9Z,11Z)/a-25:0/i-20:0); Coenzyme A; Cytidine monophosphate; Cytidine triphosphate; Dihydroxyacetone phosphate; Glycerol 3-phosphate; Hydrogen Ion; Isotridecanoyl-CoA; LPA(i-13:0/0:0); NAD; NADH; PA(i-13:0/18:2(9Z,11Z)); PG(i-13:0/18:2(9Z,11Z)); PGP(i-13:0/18:2(9Z,11Z)); Phosphate; Pyrophosphate; Water

Summary:
Cardiolipin (CL) is an important component of the inner mitochondrial membrane where it constitutes about 20% of the total lipid composition. It is essential for the optimal function of numerous enzymes that are involved in mitochondrial energy metabolism. (Wikipedia) Cardiolipin biosynthesis occurs mainly in the mitochondria, but there also exists an alternative synthesis route for CDP-diacylglycerol that takes place in the endoplasmic reticulum. This second route may supplement this pathway. All membrane-localized enzymes are coloured dark green in the image. First, dihydroxyacetone phosphate (or glycerone phosphate) from glycolysis is used by the cytosolic enzyme glycerol-3-phosphate dehydrogenase [NAD(+)] to synthesize sn-glycerol 3-phosphate. Second, the mitochondrial outer membrane enzyme glycerol-3-phosphate acyltransferase esterifies an acyl-group to the sn-1 position of sn-glycerol 3-phosphate to form 1-acyl-sn-glycerol 3-phosphate (lysophosphatidic acid or LPA). Third, the enzyme 1-acyl-sn-glycerol-3-phosphate acyltransferase converts LPA into phosphatidic acid (PA or 1,2-diacyl-sn-glycerol 3-phosphate) by esterifying an acyl-group to the sn-2 position of the glycerol backbone. PA is then transferred to the inner mitochondrial membrane to continue cardiolipin synthesis. Fourth, magnesium-dependent phosphatidate cytidylyltransferase catalyzes the conversion of PA into CDP-diacylglycerol. Fifth, CDP-diacylglycerol--glycerol-3-phosphate 3-phosphatidyltransferase synthesizes phosphatidylglycerophosphate (PGP). Sixth, phosphatidylglycerophosphatase and protein-tyrosine phosphatase dephosphorylates PGP to form phosphatidylglycerol (PG). Last, cardiolipin synthase catalyzes the synthesis of cardiolipin by transferring a phosphatidyl group from a second CDP-diacylglycerol to PG. It requires a divalent metal cation cofactor. Newly synthesized cardiolipins undergo remodeling, a process carried out by the enzyme tafazzin. A mutated tafazzin gene disrupts this post-synthetic remodeling and causes Barth syndrome (BTHS), an X-linked human disease (PMID: 16973164). BTHS patients seem to lack acyl specificity and consequently, many potential cardiolipin species can exist (PMID: 16226238).

References:
PMID 16678169, PMID 21173190, PMID 22409430, PMID 18238778, PMID 16460752, PMID 24549054, PMID 7772607, PMID 14702039, PMID 17974005